SRR9220035.asm1 (Gibbons-Lab/2021_microbiome_course_data): Central Metabolism
Organism: an organism or community that the file does not name
3 reactions and 3 genes.
The model file names no subsystems; reactions are grouped by the subsystem or pathway that their identifiers have in BiGG, VMH, KEGG or MetaCyc, so a group may be only a fragment of its pathway.

reaction | equation | compartment | EC | gene rule | PMID
13PPDH: 1,3-propanediol dehydrogenase | 3-Hydroxypropanal + H+ + NADH <-> 1,3-Propanediol + NAD+ | cytosol | 1.1.1.202 | k141_31_884 | -
FRD2rpp: Fumarate reductase / succinate dehydrogenase (irreversible) (periplasmic, membrane potential dissipating) | 2 H+ [periplasm] + Menaquinone 8 [cytosol] + Succinate [cytosol] -> Fumarate [cytosol] + 2 H+ [cytosol] + Menaquinol 8 [cytosol] | several | - | k141_31_674 | -
PPDK: Pyruvate,phosphate dikinase. | ATP + Phosphate + Pyruvate -> AMP + H+ + Phosphoenolpyruvate + Diphosphate | cytosol | 2.7.9.1 | k141_31_1135 | -

Genes: k141_31_884, k141_31_674, k141_31_1135